O-glycan degradation in Escherichia coli KTE171
Subsystem of AGORA2 Escherichia coli KTE171, a genome-scale metabolic model of Escherichia coli KTE171, version 2.01. It holds 5 reactions and 2 genes.

1. GD1b synthase
   CMP-N-acetyl-beta-neuraminate(2-) + ganglioside GM1 ⇌ CMP + GD1b + H+  (cytosol)
   Genes: A31Q_RS17980

2. GD2 synthase
   N-Acetyl-D-galactosaminyl-1,4-beta-N-acetylneuraminyl-2,3-alpha-D- galactosyl-1,4-beta-D-glucosylceramide + CMP-N-acetyl-beta-neuraminate(2-) ⇌ CMP + GD2 + H+  (cytosol)
   Genes: A31Q_RS17980

3. GQ1 synthase
   CMP-N-acetyl-beta-neuraminate(2-) + GT1a ⇌ CMP + GQ1 + H+  (cytosol)
   Genes: A31Q_RS17980

4. GT1b synthase
   CMP-N-acetyl-beta-neuraminate(2-) + N-acetylneuraminosyl-D-galactosyl-N-acetyl-D-galactosaminyl-(N-acetylneuraminosyl)-D-galactosyl-D-glucosylceramide dianion ⇌ CMP + GT1b + H+  (cytosol)
   Genes: A31Q_RS17980

5. Sialidase, Cytosol (Neu2)
   GT1b + H2O → N-acetylneuraminate + GD1b  (cytosol)
   Genes: WP_000871482.1

Genes: A31Q_RS17980, WP_000871482.1